One subsystem of Path2Models BMID000000140276, a genome-scale metabolic model of Parabacteroides distasonis (strain ATCC 8503 / DSM 20701 / NCTC 11152): 1 reaction and 2 genes.
The model assigns no subsystems; reactions are grouped by the KEGG pathway of their KEGG reaction, so a group may be only a fragment of its pathway. Arrows are two-way because the pipeline did not curate directions.

1. delta2-isopentenyl-diphosphate:tRNA isopentenyltransferase, EC 2.5.1.75, 2.5.1.8
   Dimethylallyl diphosphate + polynucleotide <-> diphosphate(3-) + tRNA containing 6-isopentenyladenosine  (intracellular)
   Genes: BDI_0286 or BDI_2111

Genes: BDI_0286, BDI_2111

Subsystem: Zeatin biosynthesis